Transport, extracellular in Lactobacillus vaginalis ATCC 49540
Subsystem of AGORA 1.03 Lactobacillus vaginalis ATCC 49540, a genome-scale metabolic model of Lactobacillus vaginalis ATCC 49540. It holds 130 reactions and 62 genes.

1. 1,2 diacylglycerol transport (extracellular to cytoplasm, n-C18:0)
   1,2-Diacyl-sn-glycerol (dioctadecanoyl, n-C18:0) [extracellular space] -> 1,2-Diacyl-sn-glycerol (dioctadecanoyl, n-C18:0) [cytosol]

2. 1,3-propanediol transporter via diffusion
   Propane-1,3-diol [extracellular space] <-> Propane-1,3-diol [cytosol]

3. meso-2,6-Diaminoheptanedioate transport via proton symport, reversible
   meso-2,6-Diaminoheptanedioate [extracellular space] + proton [extracellular space] <-> meso-2,6-Diaminoheptanedioate [cytosol] + proton [cytosol]

4. 2-Demethylmenaquinone 8 uptake via ABC transporter
   2-Demethylmenaquinone 8 [extracellular space] + ATP [cytosol] + Water [cytosol] -> 2-Demethylmenaquinone 8 [cytosol] + ADP [cytosol] + proton [cytosol] + hydrogenphosphate [cytosol]

5. 2-Oxobutanoate transport via proton symport, reversible
   2-Oxobutanoate [extracellular space] + proton [extracellular space] <-> 2-Oxobutanoate [cytosol] + proton [cytosol]

6. 3-Methyl-2-oxopentanoate transport via proton symport reversible
   3-methyl-2-oxopentanoate [extracellular space] + proton [extracellular space] <-> 3-methyl-2-oxopentanoate [cytosol] + proton [cytosol]

7. 4-aminobenzoic acid transport via proton symport
   4-Aminobenzoate [extracellular space] + proton [extracellular space] -> 4-Aminobenzoate [cytosol] + proton [cytosol]

8. Acetaldehyde Reversible Transport
   acetaldehyde [extracellular space] <-> acetaldehyde [cytosol]

9. N-Acetyl-D-glucosamine transport via PEP:Pyr PTS
   N-acetyl-D-glucosamine [extracellular space] + Phosphoenolpyruvate [cytosol] -> N-acetyl-D-glucosamine 6-phosphate(2-) [cytosol] + pyruvate [cytosol]
   Genes: g.2018.peg.1435 and (g.2018.peg.262 or g.2018.peg.1337) and unknown genes

10. Acetate Reversible Transport via Proton Symport
   acetate [extracellular space] + proton [extracellular space] <-> acetate [cytosol] + proton [cytosol]

11. adenine transport in via proton symport, reversible
   Adenine [extracellular space] + proton [extracellular space] <-> Adenine [cytosol] + proton [cytosol]

12. L-Alanine Reversible Transport via Proton Symport
   L-alanine [extracellular space] + proton [extracellular space] <-> L-alanine [cytosol] + proton [cytosol]

13. arbutin transport via PEP:Pyr PTS
   Arbutin [extracellular space] + Phosphoenolpyruvate [cytosol] -> Arbutin 6-phosphate [cytosol] + pyruvate [cytosol]
   Genes: unknown genes and g.2018.peg.1435 and unknown gene and (g.2018.peg.262 or g.2018.peg.1337)

14. L arginine transport in via proton symport
   L-argininium(1+) [extracellular space] + proton [extracellular space] -> L-argininium(1+) [cytosol] + proton [cytosol]

15. Y+Lat2 Utilized Transport
   L-argininium(1+) [extracellular space] + Ornithine [cytosol] <-> L-argininium(1+) [cytosol] + Ornithine [extracellular space]
   Genes: g.2018.peg.307 or g.2018.peg.1246 or g.2018.peg.432 or g.2018.peg.1349 or g.2018.peg.1185 or g.2018.peg.1639 or g.2018.peg.77

16. arsenobetaine transport in via ABC system
   Arsenobetaine [extracellular space] + ATP [cytosol] + Water [cytosol] -> ADP [cytosol] + Arsenobetaine [cytosol] + proton [cytosol] + hydrogenphosphate [cytosol]
   Genes: g.2018.peg.1563 and unknown gene and g.2018.peg.1563

17. arsenobetaine transport in via proton symport
   Arsenobetaine [extracellular space] + proton [extracellular space] <-> Arsenobetaine [cytosol] + proton [cytosol]
   Genes: g.2018.peg.1711

18. Calcium transport via proton antiport, irreversible
   calcium(2+) [extracellular space] + proton [cytosol] -> calcium(2+) [cytosol] + proton [extracellular space]
   Genes: unknown gene

19. cadmium transport out via ABC system, EC 3.6.3.3, 3.6.3.46
   ATP [cytosol] + Cadmium [cytosol] + Water [cytosol] -> ADP [cytosol] + Cadmium [extracellular space] + proton [cytosol] + hydrogenphosphate [cytosol]
   Genes: g.2018.peg.1149 or g.2018.peg.676

20. cadmium transport out via antiport, reversible
   Cadmium [cytosol] + proton [extracellular space] + potassium [extracellular space] <-> Cadmium [extracellular space] + proton [cytosol] + potassium [cytosol]
   Genes: g.2018.peg.541

21. potassium transport via uniport reversible (facilitated diffusion)
   potassium [extracellular space] <-> potassium [cytosol]
   Genes: g.2018.peg.770

22. potassium proton antiporter irreversible
   proton [extracellular space] + potassium [cytosol] -> proton [cytosol] + potassium [extracellular space]
   Genes: g.2018.peg.450 or g.2018.peg.544

23. Zinc transport out via antiport
   proton [extracellular space] + potassium [extracellular space] + Zinc [cytosol] <-> proton [cytosol] + potassium [cytosol] + Zinc [extracellular space]
   Genes: g.2018.peg.541

24. zinc transport via ABC system, EC 3.6.3.5
   ATP [cytosol] + Water [cytosol] + Zinc [extracellular space] -> ADP [cytosol] + proton [cytosol] + hydrogenphosphate [cytosol] + Zinc [cytosol]
   Genes: g.2018.peg.1262 and g.2018.peg.1213 and g.2018.peg.1340

25. cellobiose transport via PEPPyr PTS
   cellobiose [extracellular space] + Phosphoenolpyruvate [cytosol] -> 6-Phospho-beta-D-glucosyl-(1,4)-D-glucose [cytosol] + pyruvate [cytosol]
   Genes: unknown gene and g.2018.peg.553

26. Cys-Gly Transport in via Proton Symport
   L-cysteinylglycine [extracellular space] + 2 proton [extracellular space] -> L-cysteinylglycine [cytosol] + 2 proton [cytosol]

27. CO2 Transporter via Diffusion
   carbon dioxide [extracellular space] <-> carbon dioxide [cytosol]
   Genes: unknown gene

28. cobalt transport in/out via permease (no H+)
   Co2+ [cytosol] <-> Co2+ [extracellular space]
   Genes: unknown gene

29. cytosine transport in via proton symport
   cytosine [extracellular space] + proton [extracellular space] -> cytosine [cytosol] + proton [cytosol]

30. Crotono-betaine ABC transport
   ATP [cytosol] + crotonobetaine [extracellular space] + Water [cytosol] -> ADP [cytosol] + crotonobetaine [cytosol] + proton [cytosol] + hydrogenphosphate [cytosol]
   Genes: g.2018.peg.1563 and g.2018.peg.1563 and unknown gene

31. Cytidine Transport in via Proton Symport, Reversible
   Cytidine [extracellular space] + proton [extracellular space] <-> Cytidine [cytosol] + proton [cytosol]

32. diacetyl transport out via proton antiport
   Diacetyl [cytosol] + proton [extracellular space] -> Diacetyl [extracellular space] + proton [cytosol]

33. deoxyadenosine transport in via proton symport reversible
   2-deoxyadenosine [extracellular space] + proton [extracellular space] <-> 2-deoxyadenosine [cytosol] + proton [cytosol]

34. D-Alanine Transport via Proton Symport
   D-alanine [extracellular space] + proton [extracellular space] <-> D-alanine [cytosol] + proton [cytosol]
   Genes: (g.2018.peg.501 or g.2018.peg.161) or (unknown gene and (g.2018.peg.501 or g.2018.peg.161))

35. Deoxyguanosine transport via proton symport reversible
   Deoxyguanosine [extracellular space] + proton [extracellular space] <-> Deoxyguanosine [cytosol] + proton [cytosol]

36. d_Serine transport via proton symport
   proton [extracellular space] + D-serine [extracellular space] <-> proton [cytosol] + D-serine [cytosol]
   Genes: g.2018.peg.501 or g.2018.peg.161

37. D-Lactate Transport via Proton Symport
   proton [extracellular space] + (R)-lactate [extracellular space] <-> proton [cytosol] + (R)-lactate [cytosol]

38. Ethanol Reversible Transport
   ethanol [extracellular space] <-> ethanol [cytosol]

39. iron (II) transport via ABC system
   ATP [cytosol] + Fe2+ [extracellular space] + Water [cytosol] -> ADP [cytosol] + Fe2+ [cytosol] + proton [cytosol] + hydrogenphosphate [cytosol]

40. Fe2 NAD oxidoreductase
   2 Fe2+ + proton + Nicotinamide adenine dinucleotide <-> 2 Fe3+ + Nicotinamide adenine dinucleotide - reduced  (cytosol)
   Genes: g.2018.peg.1053

41. iron (III) transport via ABC system, EC 3.6.3.30
   ATP [cytosol] + Fe3+ [extracellular space] + Water [cytosol] -> ADP [cytosol] + Fe3+ [cytosol] + proton [cytosol] + hydrogenphosphate [cytosol]
   Genes: unknown gene

42. Folate transport via proton simport
   Folate [extracellular space] + proton [extracellular space] <-> Folate [cytosol] + proton [cytosol]
   Genes: unknown gene

43. D-fructose transport via PEP:Pyr PTS
   D-Fructose [extracellular space] + Phosphoenolpyruvate [cytosol] -> D-Fructose 1-phosphate [cytosol] + pyruvate [cytosol]
   Genes: unknown gene and g.2018.peg.1435 and unknown gene and (g.2018.peg.262 or g.2018.peg.1337) and unknown gene

44. Galactitol transport via PEP:Pyr PTS
   galactitol [extracellular space] + Phosphoenolpyruvate [cytosol] -> Galactitol 1-phosphate [cytosol] + pyruvate [cytosol]
   Genes: (g.2018.peg.262 or g.2018.peg.1337) and g.2018.peg.1435 and unknown genes and g.2018.peg.1695

45. D-galactose transport via ABC system, EC 3.6.3.17
   ATP [cytosol] + D-Galactose [extracellular space] + Water [cytosol] -> ADP [cytosol] + D-Galactose [cytosol] + proton [cytosol] + hydrogenphosphate [cytosol]

46. D-glucosamine transport via PEP:Pyr PTS
   D-Glucosamine [extracellular space] + Phosphoenolpyruvate [cytosol] -> D-Glucosamine 6-phosphate [cytosol] + pyruvate [cytosol]
   Genes: g.2018.peg.1435 and (g.2018.peg.262 or g.2018.peg.1337)

47. gbbtn[c] ABC transport
   ATP [cytosol] + gamma-butyrobetaine [extracellular space] + Water [cytosol] -> ADP [cytosol] + gamma-butyrobetaine [cytosol] + proton [cytosol] + hydrogenphosphate [cytosol]
   Genes: g.2018.peg.1563 and g.2018.peg.1563 and unknown gene

48. Glycoaldehydye reversible transport
   glycolaldehyde [extracellular space] <-> glycolaldehyde [cytosol]

49. D-glucose transport via ABC system, EC 3.6.3.17
   ATP [cytosol] + D-glucose [extracellular space] + Water [cytosol] -> ADP [cytosol] + D-glucose [cytosol] + proton [cytosol] + hydrogenphosphate [cytosol]

50. D-glucose transport via PEP:Pyr PTS
   D-glucose [extracellular space] + Phosphoenolpyruvate [cytosol] -> D-Glucose 6-phosphate [cytosol] + pyruvate [cytosol]
   Genes: unknown gene and (g.2018.peg.262 or g.2018.peg.1337) and unknown genes and g.2018.peg.1435

51. L-glutamine transport via ABC system, EC 3.6.3.21
   ATP [cytosol] + L-glutamine [extracellular space] + Water [cytosol] -> ADP [cytosol] + L-glutamine [cytosol] + proton [cytosol] + hydrogenphosphate [cytosol]
   Genes: (g.2018.peg.270 or g.2018.peg.73) and unknown genes

52. L-glutamine reversible transport via proton symport
   L-glutamine [extracellular space] + proton [extracellular space] <-> L-glutamine [cytosol] + proton [cytosol]

53. L-glutamate transport via proton symport, reversible
   L-glutamate(1-) [extracellular space] + proton [extracellular space] <-> L-glutamate(1-) [cytosol] + proton [cytosol]
   Genes: g.2018.peg.1642

54. Glycine betaine transport via ABC system
   ATP [cytosol] + glycine betaine [extracellular space] + Water [cytosol] -> ADP [cytosol] + glycine betaine [cytosol] + proton [cytosol] + hydrogenphosphate [cytosol]
   Genes: (g.2018.peg.1563 and unknown gene and g.2018.peg.1563) or g.2018.peg.1250 or g.2018.peg.1488

55. Glycine betaine transport via proton symport, reversible
   glycine betaine [extracellular space] + proton [extracellular space] <-> glycine betaine [cytosol] + proton [cytosol]
   Genes: g.2018.peg.1711

56. glycerol-3-phosphate transport in via proton symport
   Glycerol 3-phosphate [extracellular space] + proton [extracellular space] <-> Glycerol 3-phosphate [cytosol] + proton [cytosol]
   Genes: g.2018.peg.638 or g.2018.peg.675

57. glycolate transport via proton symport, reversible
   glycolate [extracellular space] + proton [extracellular space] <-> glycolate [cytosol] + proton [cytosol]

58. Glycerol Transport via Channel
   Glycerol [cytosol] <-> Glycerol [extracellular space]
   Genes: g.2018.peg.1710

59. Glycine Reversible Transport via Proton Symport
   Glycine [extracellular space] + proton [extracellular space] <-> Glycine [cytosol] + proton [cytosol]
   Genes: g.2018.peg.161 or g.2018.peg.501

60. oxidized glutathione irreversible uniport
   Oxidized glutathione [extracellular space] -> Oxidized glutathione [cytosol]
   Genes: unknown gene

61. Transport of Guanine
   Guanine [extracellular space] <-> Guanine [cytosol]

62. guanine transport in via proton symport
   Guanine [extracellular space] + proton [extracellular space] -> Guanine [cytosol] + proton [cytosol]

63. H2O Transport via Diffusion
   Water [extracellular space] <-> Water [cytosol]
   Genes: unknown gene

64. Heme transport via ABC system, EC 3.6.3.41
   ATP [cytosol] + Water [cytosol] + Protoheme [extracellular space] -> ADP [cytosol] + proton [cytosol] + Protoheme [cytosol] + hydrogenphosphate [cytosol]
   Genes: unknown gene

65. Mercury (Hg+2) ABC transporter
   ATP [cytosol] + Water [cytosol] + Hg2+ [cytosol] -> ADP [cytosol] + proton [cytosol] + Hg2+ [extracellular space] + hydrogenphosphate [cytosol]
   Genes: g.2018.peg.1149 or g.2018.peg.676

66. Histamine transport out via proton symport
   proton [cytosol] + histamium [cytosol] -> proton [extracellular space] + histamium [extracellular space]

67. L-histidine reversible transport via proton symport
   proton [extracellular space] + L-histidine [extracellular space] <-> proton [cytosol] + L-histidine [cytosol]
   Genes: unknown gene

68. Hypoxanthine transport irreversible
   Hypoxanthine [extracellular space] -> Hypoxanthine [cytosol]
   Genes: g.2018.peg.1316 or g.2018.peg.909

69. L-isoleucine reversible transport via proton symport
   proton [extracellular space] + L-isoleucine [extracellular space] <-> proton [cytosol] + L-isoleucine [cytosol]
   Genes: g.2018.peg.1548 or g.2018.peg.1357 or g.2018.peg.977

70. lactose transport via ABC system (import)
   ATP [cytosol] + Water [cytosol] + Lactose [extracellular space] -> ADP [cytosol] + proton [cytosol] + Lactose [cytosol] + hydrogenphosphate [cytosol]

71. L-leucine reversible transport via proton symport
   proton [extracellular space] + L-leucine [extracellular space] <-> proton [cytosol] + L-leucine [cytosol]
   Genes: g.2018.peg.977 or g.2018.peg.1357 or g.2018.peg.1548

72. L-lysine reversible transport via proton symport
   proton [extracellular space] + L-lysinium(1+) [extracellular space] <-> proton [cytosol] + L-lysinium(1+) [cytosol]
   Genes: g.2018.peg.512

73. L-Lactate Reversible Transport via Proton Symport
   proton [extracellular space] + (S)-lactate [extracellular space] <-> proton [cytosol] + (S)-lactate [cytosol]

74. maltose transport via PEP:Pyr PTS
   Maltose [extracellular space] + Phosphoenolpyruvate [cytosol] -> Maltose 6-phosphate [cytosol] + pyruvate [cytosol]
   Genes: unknown gene and (g.2018.peg.1337 or g.2018.peg.262) and g.2018.peg.1435 and unknown gene

75. mannotriose transport via ABC transporter
   ATP [cytosol] + Water [cytosol] + mannotriose (beta-1,4) [extracellular space] -> ADP [cytosol] + proton [cytosol] + mannotriose (beta-1,4) [cytosol] + hydrogenphosphate [cytosol]

76. mannose transport via ABC transporter
   ATP [cytosol] + Water [cytosol] + D-Mannose [extracellular space] -> ADP [cytosol] + proton [cytosol] + D-Mannose [cytosol] + hydrogenphosphate [cytosol]

77. D-mannose transport via PEP:Pyr PTS
   D-Mannose [extracellular space] + Phosphoenolpyruvate [cytosol] -> D-Mannose 6-phosphate [cytosol] + pyruvate [cytosol]
   Genes: unknown genes and g.2018.peg.1435 and unknown gene and (g.2018.peg.1337 or g.2018.peg.262)

78. melibiose transport via ABC system (import)
   ATP [cytosol] + Water [cytosol] + Melibiose [extracellular space] -> ADP [cytosol] + proton [cytosol] + Melibiose [cytosol] + hydrogenphosphate [cytosol]

79. D-methionine transport via ABC system
   ATP [cytosol] + Water [cytosol] + D-Methionine [extracellular space] -> ADP [cytosol] + proton [cytosol] + D-Methionine [cytosol] + hydrogenphosphate [cytosol]
   Genes: unknown gene and g.2018.peg.272 and g.2018.peg.549

80. L-methionine S-oxide transport via ABC system
   ATP [cytosol] + Water [cytosol] + L-Methionine Sulfoxide [extracellular space] -> ADP [cytosol] + proton [cytosol] + L-Methionine Sulfoxide [cytosol] + hydrogenphosphate [cytosol]
   Genes: g.2018.peg.549 and g.2018.peg.272 and unknown gene

81. L-methionine-S-oxide reductase, reversible
   L-Methionine Sulfoxide + Reduced thioredoxin <-> Water + L-methionine + Oxidized thioredoxin  (cytosol)
   Genes: g.2018.peg.1254

82. L-methionine reversible transport via proton symport
   proton [extracellular space] + L-methionine [extracellular space] <-> proton [cytosol] + L-methionine [cytosol]

83. L-methionine R-oxide transport via ABC system
   ATP [cytosol] + Water [cytosol] + L-methionine-R-sulfoxide [extracellular space] -> ADP [cytosol] + proton [cytosol] + L-methionine-R-sulfoxide [cytosol] + hydrogenphosphate [cytosol]
   Genes: unknown gene and g.2018.peg.272 and g.2018.peg.549

84. L-methionine transport via ABC system
   ATP [cytosol] + Water [cytosol] + L-methionine [extracellular space] -> ADP [cytosol] + proton [cytosol] + L-methionine [cytosol] + hydrogenphosphate [cytosol]
   Genes: g.2018.peg.272 and g.2018.peg.549 and unknown gene

85. magnesium transport via ABC system, EC 3.6.3.2
   ATP [cytosol] + Water [cytosol] + magnesium [extracellular space] -> ADP [cytosol] + proton [cytosol] + magnesium [cytosol] + hydrogenphosphate [cytosol]
   Genes: unknown gene

86. Menaquinone Secretion/ Uptake (Menaquinone 8)
   Menaquinone 8 [cytosol] <-> Menaquinone 8 [extracellular space]

87. mannitol transport via PEP:Pyr PTS
   D-Mannitol [extracellular space] + Phosphoenolpyruvate [cytosol] -> D-Mannitol 1-phosphate [cytosol] + pyruvate [cytosol]
   Genes: unknown gene and (g.2018.peg.262 or g.2018.peg.1337) and unknown gene and g.2018.peg.1435 and unknown gene

88. manganese transport in via proton symport
   proton [extracellular space] + Mn2+ [extracellular space] -> proton [cytosol] + Mn2+ [cytosol]
   Genes: g.2018.peg.1099 or g.2018.peg.845

89. Nicotinic acid transport by proton symport reversible
   proton [cytosol] + Nicotinate [cytosol] <-> proton [extracellular space] + Nicotinate [extracellular space]

90. Sodium Proton Antiporter (H:Na Is 1:1)
   proton [extracellular space] + Sodium [cytosol] <-> proton [cytosol] + Sodium [extracellular space]
   Genes: g.2018.peg.1281 or (g.2018.peg.1281 and unknown gene)

91. Transport of Ammonium ion
   Ammonium [extracellular space] <-> Ammonium [cytosol]
   Genes: g.2018.peg.1533

92. O2 Transport (Diffusion)
   O2 [extracellular space] <-> O2 [cytosol]
   Genes: unknown gene

93. Fatty Acid Transport via Diffusion
   octadecanoate (n-C18:0) [extracellular space] <-> octadecanoate (n-C18:0) [cytosol]

94. Fatty Acid Transport via Diffusion
   octadecenoate (n-C18:1) [extracellular space] <-> octadecenoate (n-C18:1) [cytosol]

95. Lead (Pb+2) ABC transporter
   ATP [cytosol] + Water [cytosol] + Lead [cytosol] -> ADP [cytosol] + proton [cytosol] + Lead [extracellular space] + hydrogenphosphate [cytosol]
   Genes: g.2018.peg.1149 or g.2018.peg.676

96. L-phenylalanine reversible transport via proton symport
   proton [extracellular space] + L-phenylalanine [extracellular space] <-> proton [cytosol] + L-phenylalanine [cytosol]
   Genes: unknown gene

97. phosphate transport via ABC system, EC 3.6.3.27
   ATP [cytosol] + Water [cytosol] + hydrogenphosphate [extracellular space] -> ADP [cytosol] + proton [cytosol] + 2 hydrogenphosphate [cytosol]
   Genes: g.2018.peg.1509 and g.2018.peg.1030 and g.2018.peg.1508 and g.2018.peg.1474

98. Pantothenate transport via ECF transporter
   ATP [cytosol] + Water [cytosol] + (R)-Pantothenate [extracellular space] -> ADP [cytosol] + proton [cytosol] + hydrogenphosphate [cytosol] + (R)-Pantothenate [cytosol]

99. propionate transporter, irreversible
   propionate [cytosol] -> propionate [extracellular space]

100. L-proline transport via ABC system
   ATP [cytosol] + Water [cytosol] + L-proline [extracellular space] -> ADP [cytosol] + proton [cytosol] + hydrogenphosphate [cytosol] + L-proline [cytosol]
   Genes: g.2018.peg.1250 or g.2018.peg.1488

101. Putrescine-ABC transport, EC 3.6.3.31
   ATP [cytosol] + Water [cytosol] + Putrescine [extracellular space] -> ADP [cytosol] + proton [cytosol] + hydrogenphosphate [cytosol] + Putrescine [cytosol]
   Genes: unknown gene and g.2018.peg.250 and g.2018.peg.703 and g.2018.peg.397 and g.2018.peg.906 and unknown genes

102. Pyridoxamine transport via ECF transporter
   ATP [cytosol] + Water [cytosol] + Pyridoxamine [extracellular space] -> ADP [cytosol] + proton [cytosol] + hydrogenphosphate [cytosol] + Pyridoxamine [cytosol]

103. Pyridoxine transport via ECF transporter
   ATP [cytosol] + Water [cytosol] + Pyridoxine [extracellular space] -> ADP [cytosol] + proton [cytosol] + hydrogenphosphate [cytosol] + Pyridoxine [cytosol]

104. Pyridoxal transport via ECF transporter
   ATP [cytosol] + Water [cytosol] + Pyridoxal [extracellular space] -> ADP [cytosol] + proton [cytosol] + hydrogenphosphate [cytosol] + Pyridoxal [cytosol]

105. Ubiquinone-8 uptake via ABC transporter
   ATP [cytosol] + Water [cytosol] + Ubiquinone-8 [extracellular space] -> ADP [cytosol] + proton [cytosol] + hydrogenphosphate [cytosol] + Ubiquinone-8 [cytosol]

106. raffinose transport via ABC system (import)
   ATP [cytosol] + Water [cytosol] + Raffinose [extracellular space] -> ADP [cytosol] + proton [cytosol] + hydrogenphosphate [cytosol] + Raffinose [cytosol]

107. riboflavin transport in via proton symport reversible
   proton [extracellular space] + Riboflavin [extracellular space] <-> proton [cytosol] + Riboflavin [cytosol]
   Genes: g.2018.peg.1581

108. D-ribose transport via ABC system, EC 3.6.3.17
   ATP [cytosol] + Water [cytosol] + D-ribose [extracellular space] -> ADP [cytosol] + proton [cytosol] + hydrogenphosphate [cytosol] + D-ribose [cytosol]

109. salicin transport via PEP:Pyr PTS
   Phosphoenolpyruvate [cytosol] + Salicin [extracellular space] -> pyruvate [cytosol] + Salicin 6-phosphate [cytosol]
   Genes: g.2018.peg.1435 and unknown gene and (g.2018.peg.1337 or g.2018.peg.262) and unknown genes

110. D sorbitol transport via PEPPyr PTS
   Phosphoenolpyruvate [cytosol] + D-glucitol [extracellular space] -> pyruvate [cytosol] + D-Sorbitol 6-phosphate [cytosol]
   Genes: (g.2018.peg.262 or g.2018.peg.1337) and g.2018.peg.1435 and unknown genes

111. L-serine reversible transport via proton symport
   proton [extracellular space] + L-serine [extracellular space] <-> proton [cytosol] + L-serine [cytosol]
   Genes: g.2018.peg.161 or g.2018.peg.501

112. Siroheme transport via ABC system
   ATP [cytosol] + Water [cytosol] + Siroheme [extracellular space] -> ADP [cytosol] + proton [cytosol] + hydrogenphosphate [cytosol] + Siroheme [cytosol]

113. sulfate transport in via proton symport
   proton [extracellular space] + sulfate [extracellular space] <-> proton [cytosol] + sulfate [cytosol]
   Genes: unknown gene

114. spermidine transport via ABC system, EC 3.6.3.31
   ATP [cytosol] + Water [cytosol] + Spermidine [extracellular space] -> ADP [cytosol] + proton [cytosol] + hydrogenphosphate [cytosol] + Spermidine [cytosol]
   Genes: unknown gene and g.2018.peg.703 and g.2018.peg.397 and g.2018.peg.250 and g.2018.peg.906 and unknown genes

115. stachyose transport via ABC system (import)
   ATP [cytosol] + Water [cytosol] + Stachyose [extracellular space] -> ADP [cytosol] + proton [cytosol] + hydrogenphosphate [cytosol] + Stachyose [cytosol]

116. succinate transport via proton symport
   proton [extracellular space] + Succinate [extracellular space] <-> proton [cytosol] + Succinate [cytosol]

117. sucrose transport via PEP:Pyr PTS
   Phosphoenolpyruvate [cytosol] + Sucrose [extracellular space] -> pyruvate [cytosol] + Sucrose 6-phosphate [cytosol]
   Genes: unknown gene and g.2018.peg.1435 and unknown gene and (g.2018.peg.1337 or g.2018.peg.262)

118. Thymidine Transport in via Proton Symport Reversible
   proton [extracellular space] + Thymidine [extracellular space] <-> proton [cytosol] + Thymidine [cytosol]

119. thiamine transport via ABC system
   ATP [cytosol] + Water [cytosol] + Thiamin [extracellular space] -> ADP [cytosol] + proton [cytosol] + hydrogenphosphate [cytosol] + Thiamin [cytosol]
   Genes: g.2018.peg.1531 and g.2018.peg.1545 and unknown gene

120. trehalose transport via PEP:Pyr PTS, EC 2.7.1.69
   Phosphoenolpyruvate [cytosol] + Trehalose [extracellular space] -> pyruvate [cytosol] + alpha,alpha-Trehalose 6-phosphate [cytosol]
   Genes: unknown gene and g.2018.peg.1435 and unknown gene and (g.2018.peg.262 or g.2018.peg.1337)

121. L-tryptophan reversible transport via proton symport
   proton [extracellular space] + L-tryptophan [extracellular space] <-> proton [cytosol] + L-tryptophan [cytosol]
   Genes: unknown gene

122. L-tyrosine reversible transport via proton symport
   proton [extracellular space] + L-tyrosine [extracellular space] <-> proton [cytosol] + L-tyrosine [cytosol]
   Genes: unknown gene

123. uracil transport in via proton symport
   proton [extracellular space] + uracil [extracellular space] -> proton [cytosol] + uracil [cytosol]
   Genes: g.2018.peg.221

124. Uridine Transport in via Proton Symport Reversible
   proton [extracellular space] + Uridine [extracellular space] <-> proton [cytosol] + Uridine [cytosol]

125. L-valine reversible transport via proton symport
   proton [extracellular space] + L-valine [extracellular space] <-> proton [cytosol] + L-valine [cytosol]
   Genes: g.2018.peg.1548 or g.2018.peg.977 or g.2018.peg.1357

126. xanthine transport in via proton symport
   proton [extracellular space] + Xanthine [extracellular space] -> proton [cytosol] + Xanthine [cytosol]
   Genes: g.2018.peg.340 or g.2018.peg.922

127. Major Facilitator (Mfs) Tcdb:2.A.18.6.3
   L-glutamate(1-) [extracellular space] + Sodium [extracellular space] -> L-glutamate(1-) [cytosol] + Sodium [cytosol]
   Genes: g.2018.peg.1642

128. Major Facilitator(MFS) TCDB:2.A.1.14.6
   Chloride [extracellular space] <-> Chloride [cytosol]
   Genes: g.2018.peg.1218

129. Copper transport via ABC system, EC 3.6.3.4
   ATP [cytosol] + Cu2+ [extracellular space] + Water [cytosol] -> ADP [cytosol] + Cu2+ [cytosol] + proton [cytosol] + hydrogenphosphate [cytosol]
   Genes: g.2018.peg.676 or g.2018.peg.1149

130. Copper export via ATPase, EC 3.6.3, 3.6.3.4
   ATP [cytosol] + Cu2+ [cytosol] + Water [cytosol] -> ADP [cytosol] + Cu2+ [extracellular space] + proton [cytosol] + hydrogenphosphate [cytosol]
   Genes: g.2018.peg.1149 or g.2018.peg.676

Genes: g.2018.peg.1435, g.2018.peg.262, g.2018.peg.1337, g.2018.peg.1563, g.2018.peg.1711, g.2018.peg.1149, g.2018.peg.676, g.2018.peg.541, g.2018.peg.553, g.2018.peg.501, g.2018.peg.161, g.2018.peg.1053, g.2018.peg.1695, g.2018.peg.270, g.2018.peg.73, g.2018.peg.1642, g.2018.peg.1250, g.2018.peg.1488, g.2018.peg.638, g.2018.peg.675, g.2018.peg.1710, g.2018.peg.1316, g.2018.peg.909, g.2018.peg.1548, g.2018.peg.1357, g.2018.peg.977, g.2018.peg.770, g.2018.peg.450, g.2018.peg.544, g.2018.peg.512, g.2018.peg.272, g.2018.peg.549, g.2018.peg.1254, g.2018.peg.1099, g.2018.peg.845, g.2018.peg.1281, g.2018.peg.1533, g.2018.peg.1509, g.2018.peg.1030, g.2018.peg.1508, g.2018.peg.1474, g.2018.peg.250, g.2018.peg.703, g.2018.peg.397, g.2018.peg.906, g.2018.peg.1581, g.2018.peg.1531, g.2018.peg.1545, g.2018.peg.221, g.2018.peg.340, g.2018.peg.922, g.2018.peg.1262, g.2018.peg.1213, g.2018.peg.1340, g.2018.peg.307, g.2018.peg.1246, g.2018.peg.432, g.2018.peg.1349, g.2018.peg.1185, g.2018.peg.1639, g.2018.peg.77, g.2018.peg.1218